One subsystem of Lactobacillus plantarum strain NCU116 (Tjmoutinho/Lactobacillus), a genome-scale metabolic model of Lactiplantibacillus plantarum: 4 reactions and 9 genes.
The model file names no subsystems; reactions are grouped by the subsystem or pathway that their identifiers have in BiGG, VMH, KEGG or MetaCyc, so a group may be only a fragment of its pathway.

reaction | equation | compartment | EC | gene rule | PMID
ATP:glycerol 3-phosphotransferase | ATP + Glycerol <=> ADP + H+ + Glycerol-3-phosphate | cytosol | 2.7.1.30 | 1590_._269_._peg_._461 or 1590_._269_._peg_._793 | -
Glycerol:NAD+ oxidoreductase | NAD + Glycerol <=> NADH + H+ + D-Glyceraldehyde | cytosol | 1.1.1.-, 1.1.1.1, 1.1.1.21 | 1590_._269_._peg_._1144 or 1590_._269_._peg_._1648 or 1590_._269_._peg_._1803 or 1590_._269_._peg_._2883 or 1590_._269_._peg_._830 | -
D-Glyceraldehyde:NAD+ oxidoreductase | H2O + NAD + D-Glyceraldehyde => NADH + 2 H+ + Glycerate | cytosol | 1.2.1.3 | 1590_._269_._peg_._1072 | -
propane-1,3-diol:NAD+ 1-oxidoreductase | NAD + 1,3-Propanediol <=> NADH + H+ + 3-Hydroxypropanal | cytosol | 1.1.1.202 | 1590_._269_._peg_._1649 or 1590_._269_._peg_._1649 | -

Genes: 1590_._269_._peg_._461, 1590_._269_._peg_._793, 1590_._269_._peg_._1144, 1590_._269_._peg_._1648, 1590_._269_._peg_._1803, 1590_._269_._peg_._2883, 1590_._269_._peg_._830, 1590_._269_._peg_._1649, 1590_._269_._peg_._1072

Subsystem: Glycerolipid metabolism